# Cardiolipin Biosynthesis CL(20:2(11Z,14Z)/18:2(9Z,12Z)/20:5(5Z,8Z,11Z,14Z,17Z)/16:0) (SMP0703580)

Organism: Rattus norvegicus
Category: Metabolite Pathway / Metabolic
Propagated by homology from SMP02

## Description
Cardiolipin (CL) is an important component of the inner mitochondrial membrane where it constitutes about 20% of the total lipid composition. It is essential for the optimal function of numerous enzymes that are involved in mitochondrial energy metabolism (Wikipedia). Cardiolipin biosynthesis occurs mainly in the mitochondria, but there also exists an alternative synthesis route for CDP-diacylglycerol that takes place in the endoplasmic reticulum. This second route may supplement this pathway. All membrane-localized enzymes are coloured dark green in the image. First, dihydroxyacetone phosphate (or glycerone phosphate) from glycolysis is used by the cytosolic enzyme glycerol-3-phosphate dehydrogenase [NAD(+)] to synthesize sn-glycerol 3-phosphate. Second, the mitochondrial outer membrane enzyme glycerol-3-phosphate acyltransferase esterifies an acyl-group to the sn-1 position of sn-glycerol 3-phosphate to form 1-acyl-sn-glycerol 3-phosphate (lysophosphatidic acid or LPA). Third, the enzyme 1-acyl-sn-glycerol-3-phosphate acyltransferase converts LPA into phosphatidic acid (PA or 1,2-diacyl-sn-glycerol 3-phosphate) by esterifying an acyl-group to the sn-2 position of the glycerol backbone. PA is then transferred to the inner mitochondrial membrane to continue cardiolipin synthesis. Fourth, magnesium-dependent phosphatidate cytidylyltransferase catalyzes the conversion of PA into CDP-diacylglycerol. Fifth, CDP-diacylglycerol--glycerol-3-phosphate 3-phosphatidyltransferase synthesizes phosphatidylglycerophosphate (PGP). Sixth, phosphatidylglycerophosphatase and protein-tyrosine phosphatase dephosphorylates PGP to form phosphatidylglycerol (PG). Last, cardiolipin synthase catalyzes the synthesis of cardiolipin by transferring a phosphatidyl group from a second CDP-diacylglycerol to PG. It requires a divalent metal cation cofactor.

## References
PMID 15057822, PMID 22673903, PMID 15489334, PMID 15632090